A KEGG organism pathway
Organism: Streptococcus pneumoniae 70585 (serotype 5) (Prokaryotes > Bacteria > Bacilli > Streptococcus)
Projected from a reference pathway through KEGG orthologs, so not all of it need apply to this organism.

## Genes
  eno (SP70585_1199): phosphopyruvate hydratase [K01689; EC 4.2.1.11]
  SP70585_0652: polyribonucleotide nucleotidyltransferase (Polynucleotidephosphorylase) (PNPase) (Vegetative protein 15) (VEG15) [K00962; EC 2.7.7.8]
  rnr (SP70585_1015): ribonuclease R [K12573; EC 3.1.13.1]
  SP70585_1625: cold-shock DEAD box protein A [K05592; EC 5.6.2.7]
  SP70585_1779: conserved hypothetical protein [K18682; EC 3.1.-.-]
  SP70585_0201: metallo-beta-lactamase superfamily protein [K12574; EC 3.1.-.-]
  SP70585_0674: metallo-beta-lactamase family protein [K12574; EC 3.1.-.-]
  pfkA (SP70585_0935): 6-phosphofructokinase [K00850; EC 2.7.1.11]
  dnaK (SP70585_0573): chaperone protein DnaK [K04043]
  groL (SP70585_1987): chaperonin GroL [K04077; EC 5.6.1.7]

This pathway is RNA degradation - Streptococcus pneumoniae 70585 (serotype 5).
KEGG pathway snm03018
Class: Genetic Information Processing > Folding, sorting and degradation

The correct processing, quality control and turnover of cellular RNA molecules are critical to many aspects in the expression of genetic information. In eukaryotes, two major pathways of mRNA decay exist and both pathways are initiated by poly(A) shortening of the mRNA. In the 5' to 3' pathway, this is followed by decapping which then permits the 5' to 3' exonucleolytic degradation of transcripts. In the 3' to 5' pathway, the exosome, a large multisubunit complex, plays a key role. The exosome exists in archaeal cells, too. In bacteria, endoribonuclease E, a key enzyme involved in RNA decay and processing, organizes a protein complex called degradosome. RNase E or R interacts with the phosphate-dependent exoribonuclease polynucleotide phosphorylase, DEAD-box helicases, and additional factors in the RNA-degrading complex.
